Organism: Rattus norvegicus
Category: Metabolic

Summary
A triglyceride (TG, triacylglycerol, TAG, or triacylglyceride) is an ester derived from glycerol and three fatty acids. Triglycerides are the main constituents of body fat in humans and other animals, as well as vegetable fat. They are also present in the blood to enable the bidirectional transference of adipose fat and blood glucose from the liver, and are a major component of human skin oils (Wikipedia). De novo biosynthesis of triglycerides is also known as the phosphatidic acid pathway, and it is mainly associated with the liver and adipose tissue. All membrane-localized enzymes are coloured dark green in the image. First, dihydroxyacetone phosphate (or glycerone phosphate) from glycolysis is used by the cytosolic enzyme glycerol-3-phosphate dehydrogenase [NAD(+)] to synthesize sn-glycerol 3-phosphate. Second, the mitochondrial outer membrane enzyme glycerol-3-phosphate acyltransferase esterifies an acyl-group to the sn-1 position of sn-glycerol 3-phosphate to form 1-acyl-sn-glycerol 3-phosphate (lysophosphatidic acid or LPA). The next three steps are localized to the endoplasmic reticulum membrane. The enzyme 1-acyl-sn-glycerol-3-phosphate acyltransferase converts LPA into phosphatidic acid (1,2-diacyl-sn-glycerol 3-phosphate) by esterifying an acyl-group to the sn-2 position of the glycerol backbone. Next, magnesium-dependent phosphatidate phosphatase catalyzes the conversion of phosphatidic acid into diacylglycerol. Last, the enzyme diacylglycerol O-acyltransferase synthesizes triacylglycerol from diacylglycerol and a fatty acyl-CoA.

Proteins
Glycerol-3-phosphate dehydrogenase [NAD(+)] (Gpd1l, D3ZAP9); Glycerol-3-phosphate acyltransferase 2, mitochondrial (Gpat2, D3ZI76); 1-acylglycerol-3-phosphate O-acyltransferase 1; Lipin 2; Diacylglycerol O-acyltransferase 1 (Dgat1, Q9ERM3)

Metabolites
Adrenoyl-CoA; Coenzyme A; DG(16:0/18:0/0:0); Dihydroxyacetone phosphate; Glycerol 3-phosphate; Hydrogen Ion; LPA(16:0/0:0); NAD; NADH; PA(16:0/18:0); Palmityl-CoA; Phosphate; Stearoyl-CoA; TG(16:0/18:0/22:4(7Z,10Z,13Z,16Z)); Water

Reactions
1. NADH + Dihydroxyacetone phosphate + Hydrogen Ion => NAD + Glycerol 3-phosphate; catalyst: Glycerol-3-phosphate dehydrogenase [NAD(+)], cytoplasmic (Gpd1l)
2. Palmityl-CoA + Glycerol 3-phosphate => Coenzyme A + LPA(16:0/0:0); catalyst: Glycerol-3-phosphate acyltransferase 2, mitochondrial (Gpat2)
3. Transport: LPA(16:0/0:0) [Mitochondrial Outer Membrane] => LPA(16:0/0:0) [Endoplasmic Reticulum Membrane]
4. Stearoyl-CoA + LPA(16:0/0:0) => Coenzyme A + PA(16:0/18:0); catalyst: 1-acylglycerol-3-phosphate O-acyltransferase 1
5. Water + PA(16:0/18:0) => DG(16:0/18:0/0:0) + Phosphate; catalyst: Lipin 2
6. DG(16:0/18:0/0:0) + Adrenoyl-CoA => Coenzyme A + TG(16:0/18:0/22:4(7Z,10Z,13Z,16Z)); catalyst: Diacylglycerol O-acyltransferase (Dgat1)

Linked pathways
Glycolysis via Dihydroxyacetone phosphate

Pathway: De Novo Triacylglycerol Biosynthesis TG(16:0/18:0/22:4(7Z,10Z,13Z,16Z)) (SMP0089203, PW090223)